One subsystem of KBase model GCF_000599985.1, a genome-scale metabolic model of Gilliamella apicola: 9 reactions and 13 genes.
The model file names no subsystems; reactions are grouped by the subsystem or pathway that their identifiers have in BiGG, VMH, KEGG or MetaCyc, so a group may be only a fragment of its pathway.

1. 2-(Nomega-L-arginino)succinate arginine-lyase (fumarate-forming), EC 4.3.2.1
   L-Argininosuccinate <=> L-Arginine + Fumarate  (cytosol)
   Genes: argH
   KEGG R01086

2. L-Aspartate:ammonia ligase (AMP-forming), EC 6.3.1.1, 6.3.5.4
   ATP + NH3 + L-Aspartate => PPi + AMP + 2 H+ + L-Asparagine  (cytosol)
   Genes: asnA
   KEGG R00483

3. L-Alanine:glyoxylate aminotransferase, EC 2.6.1.44
   L-Alanine + Glyoxalate <=> Pyruvate + Glycine  (cytosol)
   Genes: GAPWK_RS08715
   KEGG R00369

4. L-aspartate:L-glutamine amido-ligase (AMP-forming), EC 6.3.5.4
   H2O + ATP + L-Aspartate + L-Glutamine => PPi + AMP + L-Glutamate + 2 H+ + L-Asparagine  (cytosol)
   Genes: asnB
   KEGG R00578

5. L-glutamine:D-fructose-6-phosphate isomerase (deaminating), EC 2.6.1.16
   L-Glutamine + D-fructose-6-phosphate <=> L-Glutamate + D-Glucosamine phosphate  (cytosol)
   Genes: GAPWK_RS13720 and GAPWK_RS03060
   KEGG R00768

6. L-Glutamate:ammonia ligase (ADP-forming), EC 6.3.1.2
   ATP + NH3 + L-Glutamate => ADP + Phosphate + L-Glutamine + H+  (cytosol)
   Genes: glnA
   KEGG R00253

7. L-Glutamine amidohydrolase, EC 3.5.1.2, 3.5.1.38, 6.3.5.4
   H2O + L-Glutamine => NH3 + L-Glutamate  (cytosol)
   Genes: GAPWK_RS01280
   KEGG R00256

8. L-Aspartate:2-oxoglutarate aminotransferase, EC 2.6.1.1
   2-Oxoglutarate + L-Aspartate <=> L-Glutamate + Oxaloacetate  (cytosol)
   Genes: GAPWK_RS12515 and GAPWK_RS08925
   KEGG R00355

9. L-Glutamate:NADP+ oxidoreductase (transaminating), EC 1.4.1.13
   NADP + 2 L-Glutamate <=> NADPH + 2-Oxoglutarate + L-Glutamine + H+  (cytosol)
   Genes: gltB and GAPWK_RS02040 and GAPWK_RS01780
   KEGG R00114

Subsystem: Alanine, aspartate and glutamate metabolism